A KEGG organism pathway
Organism: Pseudoalteromonas sp. SM9913 (Prokaryotes > Bacteria > other Gammaproteobacteria > Pseudoalteromonas)
Projected from a reference pathway through KEGG orthologs, so not all of it need apply to this organism.

Interactions and regulation (reference wiring, genes placed by orthology)
* PSM_A2236 [cheA]/PSM_A2957 [cheA] activates cheY group (cheY, PSM_A0986 [cheY], PSM_A2958 [cheY], PSM_A1531 [cheY], PSM_B0429 [cheY], PSM_B0185 [cheY]), cheB/PSM_A2951 [cheB] and cheV/PSM_A0148 [cheV] by phosphorylation.
* cheB/PSM_A2951 [cheB] activates and inhibits PSM_A2199 [mcp] group (PSM_A2199 [mcp], PSM_A1955 [mcp], PSM_A2834 [mcp], PSM_A2954 [mcp], PSM_A2761 [mcp], PSM_B0599 [mcp], PSM_A0035 [mcp], PSM_A0293 [mcp], PSM_A1747 [mcp], PSM_A0570 [mcp], PSM_A0688 [mcp], PSM_A2673 [mcp], PSM_A2731 [mcp], PSM_A1514 [mcp], PSM_B0338 [mcp], PSM_B0342 [mcp], PSM_A2360 [mcp], PSM_B0179 [mcp], PSM_B0197 [mcp]) and PSM_A0432 [aer]/PSM_A1009 [aer] by demethylation.
* PSM_A0432 [aer]/PSM_A1009 [aer] activates the complex of cheW/PSM_A2956 [cheW]/PSM_A2231 [cheW] + PSM_A2236 [cheA]/PSM_A2957 [cheA].
* PSM_A2199 [mcp] group activates the complex of cheW/PSM_A2956 [cheW]/PSM_A2231 [cheW] + PSM_A2236 [cheA]/PSM_A2957 [cheA].
* cheY group acts indirectly on the complex of fliN/PSM_A0908 [fliN] + fliM + fliG/PSM_A0918 [fliG].
* The complex of fliN/PSM_A0908 [fliN] + fliM + fliG/PSM_A0918 [fliG] acts indirectly on the complex of motA/PSM_A2234 [motA]/PSM_A0904 [motA] + motB/PSM_A0905 [motB]/PSM_A2233 [motB].
* PSM_A2952 [cheD] activates PSM_A2199 [mcp] group and PSM_A0432 [aer]/PSM_A1009 [aer].
* cheR/PSM_A2953 [cheR] activates and inhibits PSM_A2199 [mcp] group and PSM_A0432 [aer]/PSM_A1009 [aer] by methylation.
* cheZ inhibits cheY group by dephosphorylation.
* PSM_A0382 [cheX] inhibits cheY group by dephosphorylation.
* fliN/PSM_A0908 [fliN] inhibits cheY group by dephosphorylation.

Genes
* PSM_A2199: methyl-accepting chemotaxis protein [K03406]
* PSM_A1955: sensory box protein [K03406]
* PSM_A2834: methyl-accepting chemotaxis transducer [K03406]
* PSM_A2954: putative methyl-accepting chemotaxis sensory transducer [K03406]
* PSM_A2761: methyl-accepting chemotaxis transducer [K03406]
* PSM_B0599: putative chemotactic transducer [K03406]
* PSM_A0035: methyl-accepting chemotaxis protein [K03406]
* PSM_A0293: putative methyl-accepting chemotaxis protein [K03406]
* PSM_A1747: methyl-accepting chemotaxis sensory transducer [K03406]
* PSM_A0570: methyl-accepting chemotaxis protein-like protein [K03406]
* PSM_A0688: putative chemotaxis sensory protein [K03406]
* PSM_A2673: methyl-accepting chemotaxis protein [K03406]
* PSM_A2731: methyl-accepting chemotaxis protein [K03406]
* PSM_A1514: methyl-accepting chemotaxis sensory transducer [K03406]
* PSM_B0338: putative methyl-accepting chemotaxis protein [K03406]
* PSM_B0342: methyl-accepting chemotaxis protein [K03406]
* PSM_A2360: methyl-accepting chemotaxis protein [K03406]
* PSM_B0179: methyl-accepting chemotaxis transducer/sensory box protein [K03406]
* PSM_B0197: methyl-accepting chemotaxis protein [K03406]
* PSM_A0432: aerotaxis sensory transducer [K03776]
* PSM_A1009: aerotaxis sensor receptor (Aer-like) [K03776]
* PSM_A2236: chemotaxis protein [K03407; EC 2.7.13.3]
* PSM_A2957: CheA signal transduction histidine kinase [K03407; EC 2.7.13.3]
* PSM_A2956: Biotin synthase [K03408]
* cheW (PSM_A2230): purine-binding chemotaxis protein [K03408]
* PSM_A2231: conserved hypothetical protein [K03408]
* cheY (PSM_A2238): chemotaxis protein [K03413]
* PSM_A0986: chemotaxis protein [K03413]
* PSM_A2958: chemotaxis response regulator [K03413]
* PSM_A1531: response regulator receiver in two-component signal transduction system [K03413]
* PSM_B0429: response regulator receiver domain protein (CheY-like) [K03413]
* PSM_B0185: response regulator receiver domain-containing protein [K03413]
* cheZ (PSM_A2237): chemotaxis protein [K03414]
* PSM_A0382: CheC-like protein [K03409]
* cheB (PSM_A2235): chemotaxis-specific methylesterase [K03412; EC 3.1.1.61, 3.5.1.44]
* PSM_A2951: chemotaxis-specific methylesterase [K03412; EC 3.1.1.61, 3.5.1.44]
* PSM_A0148: chemotaxis protein CheV [K03415]
* cheV (PSM_A2296): chemotaxis protein [K03415]
* PSM_A2952: Chemotaxis protein, stimulates methylation of MCP protein [K03411; EC 3.5.1.44]
* PSM_A2953: MCP methyltransferase, CheR-type [K00575; EC 2.1.1.80]
* cheR (PSM_A2295): chemotaxis protein methyltransferase [K00575; EC 2.1.1.80]
* fliG (PSM_A2255): flagellar motor switch protein G [K02410]
* PSM_A0918: FliGL [K02410]
* fliM (PSM_A2249): flagellar motor switch protein FliM [K02416]
* fliN (PSM_A2248): flagellar motor switch protein [K02417]
* PSM_A0908: flagellar motor switch protein FliN [K02417]
* PSM_A2234: chemotaxis motA protein [K02556]
* motA (PSM_A0714): flagellar motor protein PomA [K02556]
* PSM_A0904: LafT [K02556]
* motB (PSM_A0715): flagellar motor protein MotB [K02557]
* PSM_A0905: chemotaxis LafU protein [K02557]
* PSM_A2233: putative chemotaxis protein [K02557]

The pathway described above: Bacterial chemotaxis - Pseudoalteromonas sp. SM9913
KEGG pathway psm02030
Class: Cellular Processes > Cell motility
